Cardiolipin Biosynthesis CL(i-13:0/i-20:0/a-25:0/a-21:0)[rac] (SMP0579993)

Organism: Bos taurus
Category: Metabolite Pathway / Metabolic
Propagated by homology from SMP0479747

Description
Cardiolipin (CL) is an important component of the inner mitochondrial membrane where it constitutes about 20% of the total lipid composition. It is essential for the optimal function of numerous enzymes that are involved in mitochondrial energy metabolism (Wikipedia). Cardiolipin biosynthesis occurs mainly in the mitochondria, but there also exists an alternative synthesis route for CDP-diacylglycerol that takes place in the endoplasmic reticulum. This second route may supplement this pathway. All membrane-localized enzymes are coloured dark green in the image. First, dihydroxyacetone phosphate (or glycerone phosphate) from glycolysis is used by the cytosolic enzyme glycerol-3-phosphate dehydrogenase [NAD(+)] to synthesize sn-glycerol 3-phosphate. Second, the mitochondrial outer membrane enzyme glycerol-3-phosphate acyltransferase esterifies an acyl-group to the sn-1 position of sn-glycerol 3-phosphate to form 1-acyl-sn-glycerol 3-phosphate (lysophosphatidic acid or LPA). Third, the enzyme 1-acyl-sn-glycerol-3-phosphate acyltransferase converts LPA into phosphatidic acid (PA or 1,2-diacyl-sn-glycerol 3-phosphate) by esterifying an acyl-group to the sn-2 position of the glycerol backbone. PA is then transferred to the inner mitochondrial membrane to continue cardiolipin synthesis. Fourth, magnesium-dependent phosphatidate cytidylyltransferase catalyzes the conversion of PA into CDP-diacylglycerol. Fifth, CDP-diacylglycerol--glycerol-3-phosphate 3-phosphatidyltransferase synthesizes phosphatidylglycerophosphate (PGP). Sixth, phosphatidylglycerophosphatase and protein-tyrosine phosphatase dephosphorylates PGP to form phosphatidylglycerol (PG). Last, cardiolipin synthase catalyzes the synthesis of cardiolipin by transferring a phosphatidyl group from a second CDP-diacylglycerol to PG. It requires a divalent metal cation cofactor.

Proteins
Glycerol-3-phosphate dehydrogenase [NAD(+)], cytoplasmic (GPD1, Q5EA88); Glycerol-3-phosphate dehydrogenase [NAD(+)], cytoplasmic (GPD1, Q2HJE6); Phosphatidate cytidylyltransferase 2 (CDS2, A0JNC1); CDP-diacylglycerol--glycerol-3-phosphate 3-phosphatidyltransferase, mitochondrial (PGS1, Q2KJ28); Glycerol-3-phosphate acyltransferase; 1-Acyl-sn-glycerol-3-phosphate acyltransferase epsilon; Phosphatidylglycerophosphatase and protein-tyrosine phosphatase 1; Cardiolipin synthase

Genes in the diagram
GPAM, AGPAT4, PTPMT1, CRLS1

Metabolites
CDP-DG(a-25:0/a-21:0); CDP-DG(i-13:0/i-20:0); Coenzyme A; Cytidine monophosphate; Cytidine triphosphate; Dihydroxyacetone phosphate; Glycerol 3-phosphate; Hydrogen Ion; Isoeicosanoyl-CoA; Isotridecanoyl-CoA; LysoPA(i-13:0/0:0); NAD; NADH; PA(i-13:0/i-20:0); PG(16:0/16:0); PGP(i-13:0/i-20:0); Phosphate; Pyrophosphate; Water

Reactions among these elements
1. Dihydroxyacetone phosphate + NADH => Glycerol 3-phosphate + NAD; catalysed by Glycerol-3-phosphate dehydrogenase [NAD(+)], cytoplasmic (GPD1)
2. Isotridecanoyl-CoA + Glycerol 3-phosphate => Coenzyme A + LysoPA(i-13:0/0:0); catalysed by Glycerol-3-phosphate acyltransferase
3. LysoPA(i-13:0/0:0) + Isoeicosanoyl-CoA => PA(i-13:0/i-20:0) + Coenzyme A; catalysed by 1-Acyl-sn-glycerol-3-phosphate acyltransferase epsilon
4. Cytidine triphosphate + PA(i-13:0/i-20:0) => Pyrophosphate + CDP-DG(i-13:0/i-20:0); catalysed by Phosphatidate cytidylyltransferase 2
5. CDP-DG(i-13:0/i-20:0) + Glycerol 3-phosphate => PGP(i-13:0/i-20:0) + Cytidine monophosphate; catalysed by CDP-diacylglycerol--glycerol-3-phosphate 3-phosphatidyltransferase, mitochondrial

References
PMID 16305752, PMID 16276094, PMID 19393038